One subsystem of Path2Models BMID000000142708, a genome-scale metabolic model of Oligotropha carboxidovorans (strain ATCC 49405 / DSM 1227 / OM5): 17 reactions and 17 genes.
The model assigns no subsystems; reactions are grouped by the KEGG pathway of their KEGG reaction, so a group may be only a fragment of its pathway. Arrows are two-way because the pipeline did not curate directions.

reaction | equation | compartment | EC | gene rule | PMID
R02601 | H2O + 2-Hydroxy-2,4-pentadienoate <=> 4-hydroxy-2-oxopentanoate | intracellular | 4.2.1.-, 4.2.1.80 | OCA5_c03450 | -
L-Phenylalanine:2-oxoglutarate aminotransferase | 2-oxoglutarate + L-phenylalanine <=> keto-phenylpyruvate + L-glutamate | intracellular | 2.6.1.1, 2.6.1.24, 2.6.1.42, 2.6.1.5, 2.6.1.57, 2.6.1.58, 2.6.1.60, 2.6.1.7, 2.6.1.9 | OCA5_c31790 or OCA5_c09360 or MetaCyc_GJPZ_936_MONOMER or MetaCyc_GJPZ_2040_MONOMER | -
D-Phenylalanine:2-oxoglutarate aminotransferase | 2-oxoglutarate + D-phenylalanine zwitterion <=> keto-phenylpyruvate + D-glutamate | intracellular | 2.6.1.21 | OCA5_c19290 | -
L-phenylalanine:NAD+ oxidoreductase (deaminating) | H2O + NAD(+) + L-phenylalanine <=> H(+) + NADH(2-) + NH4(+) + keto-phenylpyruvate | intracellular | 1.4.1.20, 1.4.1.9 | OCA5_c09360 or OCA5_c31790 | -
(S)-3-hydroxyacyl-CoA:NAD+ oxidoreductase | H(+) + NADH(2-) + 3-oxoadipyl-CoA(5-) <=> 3-hydroxyadipyl-CoA + NAD(+) | intracellular | 1.1.1.157, 1.1.1.35 | OCA5_c31960 or OCA5_c27450 or MetaCyc_GJPZ_2745_MONOMER | -
(3S)-3-hydroxyacyl-CoA hydro-lyase | H2O + 2,3-didehydroadipoyl-CoA <=> 3-hydroxyadipyl-CoA | intracellular | 4.2.1.17 | OCA5_c27450 | -
acetaldehyde:NAD+ oxidoreductase (CoA-acetylating) | H(+) + NADH(2-) + acetyl-CoA(4-) <=> CoA + acetaldehyde + NAD(+) | intracellular | 1.2.1.10 | - | -
Phenylethylalcohol:NAD+ oxidoreductase | H(+) + NADH(2-) + phenylacetaldehyde <=> 2-phenylethanol + NAD(+) | intracellular | 1.1.1.1, 1.1.1.90 | MetaCyc_GJPZ_1250_MONOMER or MetaCyc_GJPZ_1555_MONOMER or MetaCyc_GJPZ_1684_MONOMER or MetaCyc_GJPZ_2275_MONOMER | -
Phenethylamine:oxygen oxidoreductase (deaminating) | H2O + dioxygen + phenylethylamine <=> NH4(+) + hydrogen peroxide + phenylacetaldehyde | intracellular | 1.4.3.21, 1.4.3.22, 1.4.3.4, 1.4.3.6 | OCA5_c02180 | -
L-Phenylalanine:oxygen oxidoreductase (deaminating) | H2O + dioxygen + L-phenylalanine <=> NH4(+) + keto-phenylpyruvate + hydrogen peroxide | intracellular | 1.4.3.2 | OCA5_c09360 or OCA5_c31790 | -
L-phenylalanine:pyruvate aminotransferase | pyruvate + L-phenylalanine <=> keto-phenylpyruvate + L-alanine zwitterion | intracellular | 2.6.1.58 | OCA5_c09360 or OCA5_c31790 | -
N-Benzoylglycine amidohydrolase | benzoate + glycine <=> N-benzoylglycine + H2O | intracellular | 3.5.1.32 | OCA5_c14080 or MetaCyc_GJPZ_1408_MONOMER | -
2-oxepin-2(3H)-ylideneacetyl-CoA hydrolyase | H2O + oxepin-CoA <=> 3-oxo-5,6-dehydrosuberyl-CoA semialdehyde | intracellular | 3.7.1.16 | - | -
3-oxo-5,6-dehydrosuberyl-CoA semialdehyde:NADP+ oxidoreductase | H2O + 3-oxo-5,6-dehydrosuberyl-CoA semialdehyde + NADP(+) <=> 2 H(+) + 3-oxo-5,6-dehydrosuberyl-CoA + NADPH | intracellular | 1.17.1.7 | - | -
2-(1,2-epoxy-1,2-dihydrophenyl)acetyl-CoA isomerase | oxepin-CoA <=> 2-(1,2-epoxy-1,2-dihydrophenyl)acetyl-CoA | intracellular | 5.3.3.18 | MetaCyc_GJPZ_1189_MONOMER | -
phenylacetyl-CoA:oxygen oxidoreductase (1,2-epoxidizing) | H2O + 2-(1,2-epoxy-1,2-dihydrophenyl)acetyl-CoA + NADP(+) <=> H(+) + dioxygen + phenylacetyl-CoA(4-) + NADPH | intracellular | 1.14.13.149 | - | -
Phenylacetate:CoA ligase | diphosphate(3-) + AMP + phenylacetyl-CoA(4-) <=> CoA + ATP + phenylacetate | intracellular | 6.2.1.-, 6.2.1.30 | - | -

Genes: OCA5_c03450, OCA5_c02180, OCA5_c31790, OCA5_c09360, MetaCyc_GJPZ_936_MONOMER, MetaCyc_GJPZ_2040_MONOMER, OCA5_c19290, OCA5_c14080, MetaCyc_GJPZ_1408_MONOMER, OCA5_c31960, OCA5_c27450, MetaCyc_GJPZ_2745_MONOMER, MetaCyc_GJPZ_1250_MONOMER, MetaCyc_GJPZ_1555_MONOMER, MetaCyc_GJPZ_1684_MONOMER, MetaCyc_GJPZ_2275_MONOMER, MetaCyc_GJPZ_1189_MONOMER

Subsystem: Phenylalanine metabolism